The Consensus Genome-Scale Metabolic Model of Yeast (hongzhonglu/digital_cell_course): Valine, leucine and isoleucine metabolism
Organism: Saccharomyces cerevisiae S288C
22 reactions and 11 genes.

1. 2-aceto-2-hydroxybutanoate synthase (r_0016), EC 2.2.1.6
   2-oxobutanoate + H+ + pyruvate => (S)-2-acetyl-2-hydroxybutanoate + CO2  (mitochondrion)
   Genes: (ILV6 [YCL009C] and ILV2 [YMR108W]) or ILV2 [YMR108W]
   Evidence: PMID 8972574
   KEGG R08648; MetaNetX MNXR95260

2. ketol-acid reductoisomerase (2-aceto-2-hydroxybutanoate) (r_0669), EC 1.1.1.86
   (S)-2-acetyl-2-hydroxybutanoate + H+ + NADPH => (2R,3R)-2,3-dihydroxy-3-methylpentanoate + NADP(+)  (mitochondrion)
   Genes: ILV5 [YLR355C]
   Evidence: PMID 3027658
   MetaNetX MNXR100902

3. dihydroxy-acid dehydratase (2,3-dihydroxy-3-methylpentanoate) (r_0353), EC 4.2.1.9
   (2R,3R)-2,3-dihydroxy-3-methylpentanoate => (S)-3-methyl-2-oxopentanoate + H2O  (mitochondrion)
   Genes: ILV3 [YJR016C]
   Evidence: PMID 14576278
   KEGG R05070; MetaNetX MNXR97359

4. isoleucine transaminase (r_0664), EC 2.6.1.42
   2-oxoglutarate + L-isoleucine <=> (S)-3-methyl-2-oxopentanoate + L-glutamate  (mitochondrion)
   Genes: BAT1 [YHR208W]
   Evidence: PMID 8798704
   KEGG R02199; MetaNetX MNXR96228

5. leucine transaminase (r_0700), EC 2.6.1.42
   2-oxoglutarate + L-leucine <=> 4-methyl-2-oxopentanoate + L-glutamate  (mitochondrion)
   Genes: BAT1 [YHR208W]
   Evidence: PMID 8798704
   KEGG R01090; MetaNetX MNXR96229

6. valine transaminase, mitochondiral (r_1088), EC 2.6.1.42
   2-oxoglutarate + L-valine <=> 3-methyl-2-oxobutanoate + L-glutamate  (mitochondrion)
   Genes: BAT1 [YHR208W]
   Evidence: PMID 9748245
   KEGG R01214; MetaNetX MNXR96230

7. 2-isopropylmalate synthase (r_0025), EC 2.3.3.13
   3-methyl-2-oxobutanoate + acetyl-CoA + H2O => 2-isopropylmalate + CoA + H+  (mitochondrion)
   Genes: LEU4 [YNL104C]
   Evidence: PMID 6090272
   KEGG R01213; MetaNetX MNXR100879

8. 2-oxo-4-methyl-3-carboxypentanoate decarboxylation (r_0030), EC 2.6.1.42
   (2S)-2-isopropyl-3-oxosuccinate + H+ => 4-methyl-2-oxopentanoate + CO2  (mitochondrion)
   KEGG R01652; MetaNetX MNXR102180

9. 3-isopropylmalate dehydratase (r_0060), EC 4.2.1.33
   (2R,3S)-3-isopropylmalate <=> 2-isopropylmaleic acid + H2O  (cytoplasm)
   Genes: LEU1 [YGL009C]
   Evidence: PMID 3071717
   KEGG R04001; MetaNetX MNXR100827

10. 2-isopropylmalate hydratase (r_0023), EC 4.2.1.33
   2-isopropylmaleic acid + H2O <=> 2-isopropylmalate  (cytoplasm)
   Genes: LEU1 [YGL009C]
   Evidence: PMID 3071717
   KEGG R03968; MetaNetX MNXR100826

11. 3-isopropylmalate dehydrogenase (r_0061), EC 1.1.1.85
   (2R,3S)-3-isopropylmalate + NAD => (2S)-2-isopropyl-3-oxosuccinate + H+ + NADH  (cytoplasm)
   Genes: LEU2 [YCL018W]
   Evidence: PMID 6297759
   KEGG R04426; MetaNetX MNXR100878

12. 2-oxo-4-methyl-3-carboxypentanoate decarboxylation (r_0029), EC 2.6.1.42
   (2S)-2-isopropyl-3-oxosuccinate + H+ => 4-methyl-2-oxopentanoate + CO2  (cytoplasm)
   KEGG R01652; MetaNetX MNXR102180

13. leucine transaminase (r_0699), EC 2.6.1.42
   2-oxoglutarate + L-leucine <=> 4-methyl-2-oxopentanoate + L-glutamate  (cytoplasm)
   Genes: BAT2 [YJR148W]
   Evidence: PMID 9748245
   KEGG R01090; MetaNetX MNXR96229

14. isoleucine transaminase (r_0663), EC 2.6.1.42
   2-oxoglutarate + L-isoleucine <=> (S)-3-methyl-2-oxopentanoate + L-glutamate  (cytoplasm)
   Genes: BAT2 [YJR148W]
   Evidence: PMID 8798704
   KEGG R02199; MetaNetX MNXR96228

15. valine transaminase (r_1087), EC 2.6.1.42
   2-oxoglutarate + L-valine <=> 3-methyl-2-oxobutanoate + L-glutamate  (cytoplasm)
   Genes: BAT2 [YJR148W]
   Evidence: PMID 9748245
   KEGG R01214; MetaNetX MNXR96230

16. 2-isopropylmalate synthase (r_0024), EC 2.3.3.13
   3-methyl-2-oxobutanoate + acetyl-CoA + H2O => 2-isopropylmalate + CoA + H+  (cytoplasm)
   Genes: LEU4 [YNL104C] or LEU9 [YOR108W]
   Evidence: PMID 6090272
   KEGG R01213; MetaNetX MNXR100879

17. acetolactate synthase (r_0097), EC 2.2.1.6
   H+ + 2 pyruvate => 2-acetyllactic acid + CO2  (mitochondrion)
   Genes: (ILV6 [YCL009C] and ILV2 [YMR108W]) or ILV2 [YMR108W]
   Evidence: PMID 8972574
   KEGG R00006; MetaNetX MNXR106335

18. acetohydroxy acid isomeroreductase (r_0096), EC 1.1.1.86
   2-acetyllactic acid + H+ + NADPH => (R)-2,3-dihydroxy-3-methylbutanoate + NADP(+)  (mitochondrion)
   Genes: ILV5 [YLR355C]
   Evidence: PMID 8972574

19. dihydroxy-acid dehydratase (2,3-dihydroxy-3-methylbutanoate) (r_0352), EC 4.2.1.9
   (R)-2,3-dihydroxy-3-methylbutanoate => 3-methyl-2-oxobutanoate + H2O  (mitochondrion)
   Genes: ILV3 [YJR016C]
   Evidence: PMID 14576278
   KEGG R04441; MetaNetX MNXR97358

20. 3-Hydroxy-2-methylpropanoyl-CoA hydrolase (r_4223), EC 3.1.2.4
   H2O + 3-hydroxy-2-methylpropanoyl-CoA => CoA + H+ + 3-hydroxy-2-methylpropanoate  (mitochondrion)
   Genes: EHD3 [YDR036C]
   KEGG R03352; MetaNetX MNXR108112
   Note: added after new annotation (PR #142) | rxnDirection curated (PR #227)

21. (2R,3S)-3-methylmalate:NAD+ oxidoreductase (r_4581), EC 1.1.1.-, 1.1.1.85
   NAD + (2R,3S)-3-methylmalate => 2-oxobutanoate + CO2 + NADH  (cytoplasm)
   KEGG R00994; MetaNetX MNXR106779
   Note: metabolites observed in metabolomics data (PR #156)

22. (S)-3-hydroxyisobutyryl-CoA hydrolase (r_4762), EC 3.1.2.4
   H2O + 3-hydroxyisobutyryl-CoA <=> CoA + H+ + 3-hydroxyisobutyrate  (mitochondrion)
   Genes: EHD3 [YDR036C]
   Rhea 31251; KEGG R05064; MetaNetX MNXR190062
   Note: New rxns from databases curation (PR #304)